Gut microbiome atlas model msp_0934: Arginine and proline metabolism
Organism: Bacteroides salanitronis (metagenomic species pangenome msp_0934)
21 reactions.
The model file names no subsystems; reactions are grouped by the subsystem or pathway that their identifiers have in BiGG, VMH, KEGG or MetaCyc, so a group may be only a fragment of its pathway.

- H2O + L-Arginine => Ornithine + Urea in the cytosol. L-Arginine amidinohydrolase (EC 3.5.3.1), no gene assigned.
- Ornithine + Carbamoylphosphate => Phosphate + 2 H+ + Citrulline in the cytosol. Carbamoyl-phosphate:L-ornithine carbamoyltransferase (EC 2.1.3.3), no gene assigned.
- L-Glutamate + N-Acetylornithine <=> Ornithine + N-Acetyl-L-glutamate in the cytosol. N2-Acetyl-L-ornithine:L-glutamate N-acetyltransferase (EC 2.3.1.35), no gene assigned.
- ATP + H+ + N-Acetyl-L-glutamate <=> ADP + n-acetylglutamyl-phosphate in the cytosol. ATP:N-acetyl-L-glutamate 5-phosphotransferase (EC 2.7.2.8), no gene assigned.
- NADP + Phosphate + 2-Acetamido-5-oxopentanoate <=> NADPH + n-acetylglutamyl-phosphate in the cytosol. N-Acetyl-L-glutamate-5-semialdehyde:NADP+ 5-oxidoreductase (EC 1.2.1.38), no gene assigned.
- ATP + Urea + H2CO3 => ADP + Phosphate + H+ + Allophanate in the cytosol. Urea:carbon-dioxide ligase (ADP-forming) (EC 6.3.4.6), no gene assigned.
- L-Arginine + H+ => CO2 + Agmatine in the cytosol. L-Arginine carboxy-lyase (EC 4.1.1.19), no gene assigned.
- H2O + Agmatine => NH3 + N-Carbamoylputrescine in the cytosol. Agmatine iminohydrolase (EC 3.5.3.12), no gene assigned.
- H2O + 2 H+ + N-Carbamoylputrescine => CO2 + NH3 + Putrescine in the cytosol. N-Carbamoylputrescine amidohydrolase (EC 3.5.1.53), no gene assigned.
- Acetyl-CoA + Putrescine => CoA + H+ + N-Acetylputrescine in the cytosol. Acetyl-CoA:alkane-alpha,omega-diamine N-acetyltransferase (EC 2.3.1.57), no gene assigned.
- H2O + N-Acetylornithine => Acetate + Ornithine in the cytosol. N2-Acetyl-L-ornithine amidohydrolase (EC 3.5.1.14, 3.5.1.16), no gene assigned.
- NAD + L-Proline <=> NADH + H+ + 1-Pyrroline-5-carboxylate in the cytosol. L-Proline:NAD+ 5-oxidoreductase (EC 1.5.1.2), no gene assigned.
- NADP + L-Proline <=> NADPH + H+ + 1-Pyrroline-5-carboxylate in the cytosol. L-Proline:NADP+ 5-oxidoreductase (EC 1.5.1.2), no gene assigned.
- H2O + Creatinine => Creatine in the cytosol. Creatinine amidohydrolase (EC 3.5.2.10), no gene assigned.
- H2O + Homocarnosine <=> L-Histidine + GABA in the cytosol. alpha-Aminobutyryl histidine hydrolase (EC 3.4.13.3), no gene assigned.
- 2-Oxoglutarate + N-Acetylornithine <=> L-Glutamate + 2-Acetamido-5-oxopentanoate in the cytosol. N2-Acetyl-L-ornithine:2-oxoglutarate aminotransferase (EC 2.6.1.11), no gene assigned.
- ATP + L-Glutamate + H+ <=> ADP + L-Glutamyl 5-phosphate in the cytosol. ATP:L-glutamate 5-phosphotransferase (EC 2.7.2.11), no gene assigned.
- NADP + Phosphate + L-Glutamate5-semialdehyde <=> NADPH + L-Glutamyl 5-phosphate in the cytosol. L-Glutamate-5-semialdehyde:NADP+ 5-oxidoreductase (phosphorylationg) (EC 1.2.1.41), no gene assigned.
- Acetyl-CoA + L-Glutamate => CoA + H+ + N-Acetyl-L-glutamate in the cytosol. Acetyl-CoA:L-glutamate N-acetyltransferase (EC 2.3.1.1), no gene assigned.
- NAD + trans-4-Hydroxy-L-proline <=> NADH + H+ + 3-Hydroxy-L-1-pyrroline-5-carboxylate in the cytosol. trans-4-Hydroxy-L-proline:NAD+ 5-oxidoreductase (EC 1.5.1.2, 1.5.1.12), no gene assigned.
- NADP + trans-4-Hydroxy-L-proline <=> NADPH + H+ + 3-Hydroxy-L-1-pyrroline-5-carboxylate in the cytosol. trans-4-Hydroxy-L-proline:NADP+ 5-oxidoreductase (EC 1.5.1.2, 1.5.1.12), no gene assigned.